Glyoxylate and dicarboxylate metabolism in an organism or community that the file does not name
Subsystem of Methylocella (SergioBordel/ModelsMethanotrophs), a genome-scale metabolic model of an organism or community that the file does not name. It holds 17 reactions and 16 genes.
The model file names no subsystems; reactions are grouped by the subsystem or pathway that their identifiers have in BiGG, VMH, KEGG or MetaCyc, so a group may be only a fragment of its pathway.

- NAD + Glycerate <=> NADH + H+ + Tartronate semialdehyde in the cytosol_0. Glycerate NAD plus oxidoreductase (EC 1.1.1.60), no gene assigned.
- NADP + Glycerate <=> NADPH + H+ + Tartronate semialdehyde in the cytosol_0. Glycerate NADP plus oxidoreductase (EC 1.1.1.60), no gene assigned.
- Hydroxypyruvate <=> Tartronate semialdehyde in the cytosol_0. hydroxypyruvate aldose ketose isomerase (EC 5.3.1.22), encoded by 6666666_._455589_._peg_._2636.
- NADP + (R)-3-Hydroxybutanoyl-CoA <=> NADPH + H+ + Acetoacetyl-CoA in the cytosol_0. 3 Hydroxybutanoyl CoA NADP plus oxidoreductase (EC 1.1.1.36), encoded by 6666666_._455589_._peg_._3468.
- ATP + CoA + Oxalate <=> PPi + AMP + Oxalyl-CoA in the cytosol_0. Oxalate:CoA ligase (AMP-forming) (EC 6.2.1.8), no gene assigned.
- NAD + Glycine + Tetrahydrofolate => NADH + CO2 + NH3 + 5-10-Methylenetetrahydrofolate in the cytosol_0. glycine synthase (EC 1.4.4.2, 1.8.1.4, 2.1.2.10), encoded by 6666666_._455589_._peg_._1119. Closed in the default model.
- H2O + 2-Phosphoglycolate => Phosphate + Glycolate in the cytosol_0. 2-Phosphoglycolate phosphohydrolase (EC 3.1.3.18), encoded by 6666666_._455589_._peg_._133.
- NADP + Glycolate <=> NADPH + Glyoxalate + H+ in the cytosol_0. Glycolate:NADP+ oxidoreductase (EC 1.1.1.26, 1.1.1.79), encoded by 6666666_._455589_._peg_._2882.
- NAD + Glycolate <=> NADH + Glyoxalate + H+ in the cytosol_0. Glycolate:NAD+ oxidoreductase (EC 1.1.1.26, 1.1.1.29, 1.1.99.14), encoded by 6666666_._455589_._peg_._2882.
- Glyoxalate + H+ + Propionyl-CoA <=> L-erythro-3-Methylmalyl-CoA in the cytosol_0. L erythro 3 Methylmalyl CoA glyoxylate lyase propanoyl CoA forming (EC 4.1.3.24), encoded by 6666666_._455589_._peg_._1997.
- L-erythro-3-Methylmalyl-CoA <=> H2O + Mesaconyl-CoA in the cytosol_0. rxn03440 (EC 4.2.1.148), encoded by 6666666_._455589_._peg_._1623.
- Malyl-CoA <=> Acetyl-CoA + Glyoxalate in the cytosol_0. 3S 3 carboxy 3 hydroxypropanoyl CoA glyoxylate lyase acetyl CoA forming (EC 4.1.3.24), encoded by 6666666_._455589_._peg_._1997.
- 4-Hydroxy-2-oxoglutarate <=> Pyruvate + Glyoxalate in the cytosol_0. 4 hydroxy 2 oxoglutarate glyoxylate lyase pyruvate forming (EC 4.1.3.16, 4.1.3.42), encoded by 6666666_._455589_._peg_._1307.
- O2 + Glycolate => H2O2 + Glyoxalate in the cytosol_0. Glycolate oxygen 2 oxidoreductase (EC 1.1.3.15), encoded by 6666666_._455589_._peg_._1967.
- Isocitrate => Succinate + Glyoxalate in the cytosol_0. isocitrate glyoxylate lyase succinate forming (EC 4.1.3.1), encoded by 6666666_._455589_._peg_._3646.
- Tartrate => H2O + Oxaloacetate in the cytosol_0. R tartrate hydro lyase oxaloacetate forming (EC 4.2.1.32), no gene assigned.
- NAD + Formate => NADH + CO2 in the cytosol_0. Formate:NAD+ oxidoreductase (EC 1.17.1.9, 1.2.1.2), encoded by 6666666_._455589_._peg_._3845 or 6666666_._455589_._peg_._2844 or 6666666_._455589_._peg_._2806 or 6666666_._455589_._peg_._3843 or 6666666_._455589_._peg_._3844 or 6666666_._455589_._peg_._3842.

Genes: 6666666_._455589_._peg_._2882, 6666666_._455589_._peg_._3468, 6666666_._455589_._peg_._1119, 6666666_._455589_._peg_._1997, 6666666_._455589_._peg_._1967, 6666666_._455589_._peg_._133, 6666666_._455589_._peg_._3646, 6666666_._455589_._peg_._2636, 6666666_._455589_._peg_._1307, 6666666_._455589_._peg_._3845, 6666666_._455589_._peg_._2844, 6666666_._455589_._peg_._2806, 6666666_._455589_._peg_._3843, 6666666_._455589_._peg_._3844, 6666666_._455589_._peg_._3842, 6666666_._455589_._peg_._1623